EMBL GEMs Mycobacterium vanbaalenii PYR 1: Glyoxylate Metabolism
Organism: Mycobacterium vanbaalenii PYR 1
3 reactions and 2 genes.
The model file names no subsystems; reactions are grouped by the subsystem or pathway that their identifiers have in BiGG, VMH, KEGG or MetaCyc, so a group may be only a fragment of its pathway.

reaction | equation | compartment | EC | gene rule | PMID
Glycerate kinase | ATP + (R)-Glycerate → 3-Phospho-D-glycerate + ADP + H+ | cytosol | 2.7.1.31 | WP_011780766.1 | -
Glycolate dehydrogenase (NAD) | Glyoxylate + H+ + NADH → Glycolate + NAD+ | cytosol | 1.1.1.79 | WP_011778298.1 | -
Glycolate dehydrogenase (NADP) | Glyoxylate + H+ + NADPH → Glycolate + NADP+ | cytosol | 1.1.1.79 | WP_011778298.1 | -